Reactions with no subsystem in Prevotella sp. CAG:891 (metagenomic species pangenome msp_0475) (part 1 of 2)
Subsystem of Gut microbiome atlas model msp_0475, a genome-scale metabolic model of Prevotella sp. CAG:891 (metagenomic species pangenome msp_0475). It holds 449 reactions.

1. Raffinose:raffinose alpha-D-galactosyltransferase, EC 2.4.1.166
   2 Melitose <-> Sucrose + 1F-alpha-D-Galactosylraffinose  (cytosol)

2. CoA:NAD+ oxidoreductase, EC 1.8.1.14
   NADH + H+ + CoA-disulfide -> NAD + 2 CoA  (cytosol)

3. Triphosphate phosphohydrolase, EC 3.6.1.25, 3.6.1.1
   Phosphate + PPi -> H2O + Triphosphate  (cytosol)

4. ATP:polyphosphate phosphotransferase, EC 2.7.4.1
   ADP + H+ + Triphosphate -> ATP + PPi  (cytosol)

5. adenylate kinase (Inorganic triphosphate), EC 2.7.4.3
   AMP + H+ + Triphosphate <-> ADP + PPi  (cytosol)

6. Adenosine 3',5'-bisphosphate 3'(2')-phosphohydrolase, EC 3.1.3.7
   H2O + Adenosine 3-5-bisphosphate -> Phosphate + AMP + H+  (cytosol)

7. S-Adenosyl-L-homocysteine aminohydrolase, EC 3.5.4.28
   NH3 + S-Inosyl-L-homocysteine -> H2O + S-Adenosyl-homocysteine + H+  (cytosol)

8. uroporphyrinogen methyltransferase, EC 2.1.1.107
   2 S-Adenosyl-L-methionine + UroporphyrinogenIII <-> 2 S-Adenosyl-homocysteine + 4 H+ + Sirohydrochlorin  (cytosol)

9. sirohydrochlorin ferrochelatase
   Fe2+ + Sirohydrochlorin <-> 2 H+ + Siroheme  (cytosol)

10. Biomass_Bacteria
   54.613 H2O + 59.98 ATP + 0.001787 NAD + 4.5e-05 NADH + 0.000335 NADPH + 0.000112 NADP + 0.000168 CoA + 0.01128 NH3 + 0.000223 FAD + 0.000223 Pyridoxal phosphate + 0.000223 S-Adenosyl-L-methionine + 0.000279 Acetyl-CoA + 0.2557 L-Glutamate + 0.000223 Heme + 0.003008 Mn2+ + 0.5953 Glycine + 0.003008 Zn2+ + 0.4991 L-Alanine + 0.2091 GTP + 0.3334 L-Lysine + 0.2342 L-Aspartate + 0.000223 GSH + 0.00376 Sulfate + 0.2874 L-Arginine + 0.1298 CTP + 0.2557 L-Glutamine + 0.2097 L-Serine + 0.000223 TPP + 0.003008 Cu2+ + 0.1493 L-Methionine + 0.1401 UTP + 0.004512 Ca2+ + 0.05523 L-Tryptophan + 0.18 L-Phenylalanine + 0.134 L-Tyrosine + 3.1e-05 Malonyl-CoA + 9.8e-05 Succinyl-CoA + 0.08899 L-Cysteine + 0.000223 Tetrahydrofolate + 0.004512 Cl- + 0.4378 L-Leucine + 0.02481 dATP + 0.03327 Putrescine + 0.0921 L-Histidine + 0.000223 5-10-Methylenetetrahydrofolate + 0.2148 L-Proline + 0.2342 L-Asparagine + 0.003008 Co2+ + 0.4119 L-Valine + 0.2465 L-Threonine + 0.000223 10-Formyltetrahydrofolate + 0.000223 Chorismate + 0.000223 Riboflavin + 0.02561 dGTP + 0.007519 Mg + 0.006744 Spermidine + 0.2823 L-Isoleucine + 0.000223 5-Methyltetrahydrofolate + 0.02561 dCTP + 0.02481 TTP + 0.000223 Siroheme + 5.5e-05 Bactoprenyl diphosphate + 0.006767 Fe2+ + 0.006767 fe3 + 0.001345 two linked disacharide tripeptide murein units (uncrosslinked, middle of chain) + 0.000605 two disacharide linked murein units, tripeptide crosslinked tetrapeptide (A2pm->D-ala) (middle of chain) + 0.005381 two linked disacharide tetrapeptide murein units (uncrosslinked, middle of chain) + 0.005448 two disacharide linked murein units, tetrapeptide corsslinked tetrapeptide (A2pm->D-ala) (middle of chain) + 0.000673 three disacharide linked murein units (tetrapeptide crosslinked tetrapeptide (A2pm->D-ala) & tetrapeptide corsslinked tetrapeptide (A2pm->D-ala)) (middle of chain) -> 59.81 ADP + 58.8062 Phosphate + 0.7498 PPi + 59.81 H+ + Biomass  (cytosol)

11. Acetyl-CoA:glycine C-acetyltransferase, EC 2.3.1.29
   CoA + 2-Amino-acetoacetate -> Acetyl-CoA + Glycine  (cytosol)

12. Acetyl-CoA:citrate CoA-transferase, EC 2.8.3.10
   Acetyl-CoA + Citrate <-> Acetate + (3S)-Citryl-CoA  (cytosol)

13. Acetate:citrate-(pro-3S)-lyase(thiol-form) ligase (AMP-forming), EC 6.2.1.22
   ATP + Acetate + H+ + Citrate (pro-3S)-lyase (thiol form) <-> PPi + AMP + Citrate (pro-3S)-lyase (acetyl form)  (cytosol)

14. Acetyl-CoA:maltose O-acetyltransferase, EC 2.3.1.79
   Acetyl-CoA + Maltose -> CoA + Acetyl-maltose  (cytosol)

15. Acyl-CoA:beta-D-galactoside 6-acetyltransferase, EC 2.3.1.18
   Acetyl-CoA + beta-D-Galactoside -> CoA + 6-Acetyl-beta-D-galactoside  (cytosol)

16. Acetyl-CoA:carbon-dioxide ligase (ADP-forming), EC 6.4.1.2
   Acetyl-CoA + Carboxybiotin-carboxyl-carrier protein -> Malonyl-CoA + Holo-[carboxylase]  (cytosol)

17. Acetyl-CoA:heparan-alpha-D-glucosaminide N-acetyltransferase, EC 2.3.1.78
   Acetyl-CoA + Heparan sulfate alpha-D-glucosaminide <-> CoA + Heparan sulfate N-acetyl-alpha-D-glucosaminide  (cytosol)

18. D-glucose O-acetyltransferase, EC 2.3.1.79
   Acetyl-CoA + D-Glucose -> CoA + 6-Acetyl-D-glucose  (cytosol)

19. Spermidine acetyltransferase (N8), EC 2.3.1.57
   Acetyl-CoA + Spermidine -> CoA + H+ + N8-Acetylspermidine  (cytosol)

20. Spermidine acetyltransferase (spermine), EC 2.3.1.57
   2 Acetyl-CoA + Spermine -> 2 CoA + 2 H+ + N1,N12-Diacetylspermine  (cytosol)

21. aminopeptidase (pro-gly), EC 3.4.11.2
   H2O + L-Prolinylglycine <-> Glycine + L-Proline  (cytosol)

22. glycine-cleavage complex (lipoamide), mitochondrial, EC 1.4.4.2
   Glycine + H+ + Lipoamide <-> CO2 + S-aminomethyldihydrolipoamide  (cytosol)

23. glycine-cleavage system (lipoamide) irreversible, mitochondrial, EC 2.1.2.10
   Tetrahydrofolate + S-aminomethyldihydrolipoamide <-> NH3 + 5-10-Methylenetetrahydrofolate + Dihydrolipoamide  (cytosol)

24. 5-Methyltetrahyfrofolate:(acceptor) oxidoreductase, EC 1.5.1.20, 1.7.99.5
   5-10-Methylenetetrahydrofolate + FADH2 <-> FAD + 5-Methyltetrahydrofolate  (cytosol)

25. TMDSf, EC 2.1.1.45
   5-10-Methylenetetrahydrofolate + dUMP + FMNH2 <-> FMN + Tetrahydrofolate + dTMP  (cytosol)

26. PDH2, EC 1.2.7.1
   CoA + Pyruvate + FMN + H+ -> CO2 + Acetyl-CoA + FMNH2  (cytosol)

27. 5,6,7,8-Tetrahydrofolate:NAD+ oxidoreductase, EC 1.5.1.3
   NAD + Tetrahydrofolate -> NADH + 3 H+ + Folate  (cytosol)

28. 5,6,7,8-Tetrahydrofolate:NADP+ oxidoreductase, EC 1.5.1.3
   NADP + Tetrahydrofolate -> NADPH + 3 H+ + Folate  (cytosol)

29. Dihydrolipoamide:NAD+ oxidoreductase, EC 1.8.1.4
   NAD + Dihydrolipoamide <-> NADH + H+ + Lipoamide  (cytosol)

30. thiazole phosphate synthesis (xylulose 5-phosphate), yeast-specific
   Glycine + H+ + L-Cysteine + D-Xylulose5-phosphate + O-Acetyl-L-homoserine -> 3 H2O + CO2 + NH3 + Pyruvate + Acetate + GABA + 4-Methyl-5--2-phosphoethyl-thiazole  (cytosol)

31. Cystathionine L-homocysteine-lyase (deaminating), EC 4.4.1.8
   H2O + Cystathionine <-> NH3 + Pyruvate + Homocysteine  (cytosol)

32. (2S)-2-{[1-(R)-carboxyethyl]amino}pentanoate dehydrogenase (NAD+,, EC 1.5.1.28
   NADH + Pyruvate + H+ + L-Norvaline -> H2O + NAD + (2S)-2-{[1-(R)-Carboxyethyl]amino}pentanoate  (cytosol)

33. rxn05938, EC 1.2.7.1
   CoA + Pyruvate + Oxidizedferredoxin -> CO2 + Acetyl-CoA + H+ + Reducedferredoxin  (cytosol)

34. 2-oxoglutarate synthase (rev), EC 1.2.7.3
   CO2 + H+ + Succinyl-CoA + Reducedferredoxin <-> CoA + 2-Oxoglutarate + Oxidizedferredoxin  (cytosol)

35. 4-Hydroxy-L-glutamate:2-oxoglutarate aminotransferase, EC 2.6.1.23, 2.6.1.1
   2-Oxoglutarate + 4-Hydroxy-L-glutamate <-> L-Glutamate + 4-Hydroxy-2-oxoglutarate  (cytosol)

36. 10-Formyltetrahydrofolate:L-glutamate ligase (ADP-forming), EC 6.3.2.12, 6.3.2.17
   ATP + L-Glutamate + 10-Formyltetrahydrofolate -> ADP + Phosphate + H+ + 10-Formyl-THF-L-glutamate  (cytosol)

37. 10-Formyltetrahydrofolyl L-glutamate:L-glutamate gamma-ligase, EC 6.3.2.17
   ATP + L-Glutamate + 10-Formyl-THF-L-glutamate -> ADP + Phosphate + H+ + 10-Formyl-THF-polyglutamate  (cytosol)

38. Oxalosuccinate:NADP+ oxidoreductase (decarboxylating), EC 1.1.1.42
   NADPH + CO2 + 2-Oxoglutarate -> NADP + 2 H+ + Oxalosuccinate  (cytosol)

39. rxn11732, EC 1.1.1.95
   NADH + 2-Oxoglutarate + H+ -> NAD + 2-Hydroxyglutarate  (cytosol)

40. Reduced ferredoxin:H+ oxidoreductase, EC 1.12.7.2
   2 Oxidizedferredoxin + H2 -> 2 H+ + 2 Reducedferredoxin  (cytosol)

41. 2-oxobutanoate:ferredoxin 2-oxidoreductase (CoA-propionylating), EC 1.2.7.1, 1.2.7.2
   CoA + 2-Oxobutyrate + Oxidizedferredoxin <-> CO2 + H+ + Propionyl-CoA + Reducedferredoxin  (cytosol)

42. 3-(indol-3-yl)pyruvate:ferredoxin oxidoreductase, EC 1.2.7.8
   CO2 + H+ + S-2-(Indol-3-yl)acetyl-CoA + Reducedferredoxin -> CoA + Indolepyruvate + Oxidizedferredoxin  (cytosol)

43. rxn90004, EC 2.7.1.40
   Pyruvate + dCTP <-> Phosphoenolpyruvate + dCDP  (cytosol)

44. CTP:pyruvate O2-phosphotransferase, EC 2.7.1.40
   Phosphoenolpyruvate + CDP -> Pyruvate + CTP  (cytosol)

45. rxn90005, EC 2.7.1.40
   Pyruvate + TTP <-> Phosphoenolpyruvate + dTDP  (cytosol)

46. UTP:pyruvate O2-phosphotransferase, EC 2.7.1.40
   UDP + Phosphoenolpyruvate -> Pyruvate + UTP  (cytosol)

47. UTP:D-fructose-6-phosphate 1-phosphotransferase, EC 2.7.1.11
   UTP + D-fructose-6-phosphate -> UDP + D-fructose-1,6-bisphosphate  (cytosol)

48. UTP:Sedoheptulose 7-phosphate 1-phosphotransferase, EC 2.7.1.11
   UTP + Sedoheptulose7-phosphate -> UDP + Sedoheptulose 1,7-bisphosphate  (cytosol)

49. UDP-N-acetylglucosamine diphosphorylase, EC 2.7.7.23
   UTP + N-Acetyl-D-glucosamine1-phosphate <-> PPi + UDP-N-acetyl-D-galactosamine  (cytosol)

50. UDP-N-acetyl-D-galactosamine pyrophosphohydrolase (periplasm), EC 3.6.1.45
   H2O + UDP-N-acetyl-D-galactosamine -> UMP + N-Acetyl-D-galactosamine 1-phosphate  (cytosol)

51. UDPMurAc(oyl-L-Ala-D-gamma-Glu-L-Lys-D-Ala-D-Ala):undecaprenyl-, EC 2.7.8.13
   Undecaprenylphosphate + UDP-N-acetylmuramoyl-L-alanyl-D-glutamyl-L-lysyl-D-alanyl-D-alanine <-> UMP + N-acetylmuramoyl-L-alanyl-D-glutamyl-L-lysyl-D-alanyl-D-alanine-diphosphoundecaprenol  (cytosol)

52. UDP-N-acetylglucosamine-N-acetylmuramyl-(pentapeptide)pyrophosphoryl-undecaprenol N-acetylglucosamine transferase, EC 2.4.1.227
   UDP-N-acetylglucosamine + N-acetylmuramoyl-L-alanyl-D-glutamyl-L-lysyl-D-alanyl-D-alanine-diphosphoundecaprenol <-> UDP + Undecaprenyl-diphospho-N-acetylmuramoyl-(N-acetylglucosamine)-L-alanyl-D-glutamyl-L-lysyl-D-alanyl-D-alanine  (cytosol)

53. Undecaprenyl-diphospho-N-acetylmuramoyl-(N-acetylglucosamine)-, EC 6.3.1.2
   ATP + NH3 + Undecaprenyl-diphospho-N-acetylmuramoyl-(N-acetylglucosamine)-L-alanyl-D-glutamyl-L-lysyl-D-alanyl-D-alanine -> ADP + Phosphate + H+ + Undecaprenyl-diphospho-N-acetylmuramoyl-(N-acetylglucosamine)-L-alanyl-D-glutaminyl-L-lysyl-D-alanyl-D-alanine  (cytosol)

54. N-acetyl-D-galactosamine 1-phosphatase (periplasm), EC 3.1.3.10
   H2O + N-Acetyl-D-galactosamine 1-phosphate -> Phosphate + H+ + N-Acetyl-D-chondrosamine  (cytosol)

55. ITP:pyruvate O2-phosphotransferase, EC 2.7.1.40
   Phosphoenolpyruvate + IDP -> Pyruvate + ITP  (cytosol)

56. ITP:D-fructose-6-phosphate 1-phosphotransferase, EC 2.7.1.11
   ITP + D-fructose-6-phosphate -> IDP + D-fructose-1,6-bisphosphate  (cytosol)

57. adentylate kinase (ITP), EC 2.7.4.3
   AMP + ITP <-> ADP + IDP  (cytosol)

58. ITP:Sedoheptulose 7-phosphate 1-phosphotransferase, EC 2.7.1.11
   ITP + Sedoheptulose7-phosphate -> IDP + Sedoheptulose 1,7-bisphosphate  (cytosol)

59. CTP:D-fructose-6-phosphate 1-phosphotransferase, EC 2.7.1.11
   CTP + D-fructose-6-phosphate -> CDP + D-fructose-1,6-bisphosphate  (cytosol)

60. CTP:Sedoheptulose 7-phosphate 1-phosphotransferase, EC 2.7.1.11
   CTP + Sedoheptulose7-phosphate -> CDP + Sedoheptulose 1,7-bisphosphate  (cytosol)

61. CTP:N-acylneuraminate cytidylyltransferase, EC 2.7.7.43
   CTP + N-Acylneuraminate -> PPi + CMP-N-acylneuraminate  (cytosol)

62. CDP-diacylglycerol synthetase (n-C12:0), EC 2.7.7.41
   CTP + 1,2-didodecanoyl-sn-glycerol 3-phosphate <-> PPi + CDP-1,2-didodecanoylglycerol  (cytosol)

63. Phosphatidylglycerol synthase (n-C12:0), EC 2.7.8.5
   Glycerol-3-phosphate + CDP-1,2-didodecanoylglycerol <-> CMP + Phosphatidylglycerophosphate didodecanoyl  (cytosol)

64. Phosphatidylserine syntase (n-C12:0), EC 2.7.8.8
   L-Serine + CDP-1,2-didodecanoylglycerol -> CMP + H+ + phosphatidylserine didodecanoyl  (cytosol)

65. Phosphatidylserine decarboxylase (n-C12:0), EC 4.1.1.65
   2 H+ + phosphatidylserine didodecanoyl <-> CO2 + phosphatidylethanolamine didodecanoyl  (cytosol)

66. CDP-diacylglycerol synthetase (n-C14:0), EC 2.7.7.41
   CTP + 1,2-ditetradecanoyl-sn-glycerol 3-phosphate <-> PPi + CDP-1,2-ditetradecanoylglycerol  (cytosol)

67. Phosphatidylglycerol synthase (n-C14:0), EC 2.7.8.5
   Glycerol-3-phosphate + CDP-1,2-ditetradecanoylglycerol <-> CMP + Phosphatidylglycerophosphate ditetradecanoyl  (cytosol)

68. Phosphatidylserine syntase (n-C14:0), EC 2.7.8.8
   L-Serine + CDP-1,2-ditetradecanoylglycerol -> CMP + H+ + phosphatidylserine ditetradecanoyl  (cytosol)

69. Phosphatidylserine decarboxylase (n-C14:0), EC 4.1.1.65
   2 H+ + phosphatidylserine ditetradecanoyl <-> CO2 + phosphatidylethanolamine ditetradecanoyl  (cytosol)

70. CDP-diacylglycerol synthetase (n-C14:1), EC 2.7.7.41
   CTP + 1,2-ditetradec-7-enoyl-sn-glycerol 3-phosphate <-> PPi + CDP-1,2-ditetradec-7-enoylglycerol  (cytosol)

71. Phosphatidylglycerol synthase (n-C14:1), EC 2.7.8.5
   Glycerol-3-phosphate + CDP-1,2-ditetradec-7-enoylglycerol <-> CMP + Phosphatidylglycerophosphate ditetradec-7-enoyl  (cytosol)

72. Phosphatidylserine syntase (n-C14:1), EC 2.7.8.8
   L-Serine + CDP-1,2-ditetradec-7-enoylglycerol -> CMP + H+ + phosphatidylserine ditetradec-7-enoyl  (cytosol)

73. Phosphatidylserine decarboxylase (n-C14:1), EC 4.1.1.65
   2 H+ + phosphatidylserine ditetradec-7-enoyl <-> CO2 + phosphatidylethanolamine ditetradec-7-enoyl  (cytosol)

74. CDP-diacylglycerol synthetase (n-C16:0), EC 2.7.7.41
   CTP + 1,2-dihexadecanoyl-sn-glycerol 3-phosphate <-> PPi + CDP-1,2-dihexadecanoylglycerol  (cytosol)

75. Phosphatidylglycerol synthase (n-C16:0), EC 2.7.8.5
   Glycerol-3-phosphate + CDP-1,2-dihexadecanoylglycerol -> CMP + Phosphatidylglycerophosphate dihexadecanoyl  (cytosol)

76. Phosphatidylserine syntase (n-C16:0), EC 2.7.8.8
   L-Serine + CDP-1,2-dihexadecanoylglycerol -> CMP + H+ + phosphatidylserine dihexadecanoyl  (cytosol)

77. Phosphatidylserine decarboxylase (n-C16:0), EC 4.1.1.65
   2 H+ + phosphatidylserine dihexadecanoyl <-> CO2 + phosphatidylethanolamine dihexadecanoyl  (cytosol)

78. CDP-diacylglycerol synthetase (n-C16:1), EC 2.7.7.41
   CTP + 1,2-dihexadec-9-enoyl-sn-glycerol 3-phosphate <-> PPi + CDP-1,2-dihexadec-9-enoylglycerol  (cytosol)

79. Phosphatidylglycerol synthase (n-C16:1), EC 2.7.8.5
   Glycerol-3-phosphate + CDP-1,2-dihexadec-9-enoylglycerol <-> CMP + Phosphatidylglycerophosphate dihexadec-9-enoyl  (cytosol)

80. Phosphatidylserine syntase (n-C16:1), EC 2.7.8.8
   L-Serine + CDP-1,2-dihexadec-9-enoylglycerol -> CMP + H+ + phosphatidylserine dihexadec-9-enoyl  (cytosol)

81. Phosphatidylserine decarboxylase (n-C16:1), EC 4.1.1.65
   2 H+ + phosphatidylserine dihexadec-9-enoyl <-> CO2 + phosphatidylethanolamine dihexadec-9enoyl  (cytosol)

82. cyclopropane fatty acid synthase (Phosphatidylethanolamine, n-C16:0), EC 2.1.1.79
   2 S-Adenosyl-L-methionine + phosphatidylethanolamine dihexadec-9enoyl -> 2 S-Adenosyl-homocysteine + 3 H+ + cyclopropane phosphatidylethanolamine dihexadec-9,10-cyclo-anoyl  (cytosol)

83. CDP-diacylglycerol synthetase (n-C18:0), EC 2.7.7.41
   CTP + 1,2-dioctadecanoyl-sn-glycerol 3-phosphate <-> PPi + CDP-1,2-dioctadecanoylglycerol  (cytosol)

84. Phosphatidylglycerol synthase (n-C18:0), EC 2.7.8.5
   Glycerol-3-phosphate + CDP-1,2-dioctadecanoylglycerol <-> CMP + Phosphatidylglycerophosphate dioctadecanoyl  (cytosol)

85. Phosphatidylserine syntase (n-C18:0), EC 2.7.8.8
   L-Serine + CDP-1,2-dioctadecanoylglycerol -> CMP + H+ + phosphatidylserine dioctadecanoyl  (cytosol)

86. Phosphatidylserine decarboxylase (n-C18:0), EC 4.1.1.65
   2 H+ + phosphatidylserine dioctadecanoyl <-> CO2 + phosphatidylethanolamine dioctadecanoyl  (cytosol)

87. CDP-diacylglycerol synthetase (n-C18:1), EC 2.7.7.41
   CTP + 1,2-dioctadec-11-enoyl-sn-glycerol 3-phosphate <-> PPi + CDP-1,2-dioctadec-11-enoylglycerol  (cytosol)

88. Phosphatidylglycerol synthase (n-C18:1), EC 2.7.8.5
   Glycerol-3-phosphate + CDP-1,2-dioctadec-11-enoylglycerol <-> CMP + Phosphatidylglycerophosphate dioctadec-11-enoyl  (cytosol)

89. Phosphatidylserine syntase (n-C18:1), EC 2.7.8.8
   L-Serine + CDP-1,2-dioctadec-11-enoylglycerol -> CMP + H+ + phosphatidylserine dioctadec-11-enoyl  (cytosol)

90. Phosphatidylserine decarboxylase (n-C18:1), EC 4.1.1.65
   2 H+ + phosphatidylserine dioctadec-11-enoyl <-> CO2 + phosphatidylethanolamine dioctadec-11-enoyl  (cytosol)

91. cyclopropane fatty acid synthase (Phosphatidylethanolamine, n-C18:0), EC 2.1.1.79
   2 S-Adenosyl-L-methionine + phosphatidylethanolamine dioctadec-11-enoyl -> 2 S-Adenosyl-homocysteine + 3 H+ + cyclopropane phosphatidylethanolamine dioctadec-11,12-cyclo-anoyl  (cytosol)

92. ribonucleoside-triphosphate reductase (CTP) (flavodoxin)
   CTP + flavodoxin (reduced) <-> H2O + dCTP + flavodoxin (oxidized)  (cytosol)

93. flavodoxin reductase (NADPH), EC 1.18.1.2
   NADPH + H+ + flavodoxin (oxidized) <-> NADP + flavodoxin (reduced)  (cytosol)

94. ribonucleoside-triphosphate reductase (ATP) (flavodoxin)
   ATP + flavodoxin (reduced) <-> H2O + dATP + flavodoxin (oxidized)  (cytosol)

95. rxn90003, EC 2.7.2.3
   H+ + dATP + 3-Phosphoglycerate <-> dADP + 1,3-Bisphospho-D-glycerate  (cytosol)

96. rxn90002, EC 2.7.2.3
   H+ + 3-Phosphoglycerate + dGTP <-> 1,3-Bisphospho-D-glycerate + dGDP  (cytosol)

97. mevalonate kinase (ctp), EC 2.7.1.36
   CTP + Mevalonic acid -> CDP + 5-phosphomevalonate  (cytosol)

98. phosphopantothenate-cysteine ligase, EC 6.3.2.5
   CTP + L-Cysteine + 4-phosphopantothenate -> Phosphate + H+ + CDP + (R)-4'-Phosphopantothenoyl-L-cysteine  (cytosol)

99. isoheptadecanoyl-phosphatidate cytidylyltransferase, EC 2.7.7.41
   CTP + 1,2-diisoheptadecanoyl-sn-glycerol 3-phosphate <-> PPi + CDP-1,2-diisoheptadecanoylglycerol  (cytosol)

100. isoheptadecanoyl-CDPdiacylglycerol-serine O-phosphatidyltransferase, EC 2.7.8.8
   L-Serine + CDP-1,2-diisoheptadecanoylglycerol -> CMP + H+ + Diisoheptadecanoylphosphatidylserine  (cytosol)

101. isoheptadecanoyl-CDPdiacylglycerol:sn-glycerol-3-phosphate 3-phosphatidyltransferase, EC 2.7.8.5
   Glycerol-3-phosphate + CDP-1,2-diisoheptadecanoylglycerol -> CMP + Diisoheptadecanoylphosphatidylglycerophosphate  (cytosol)

102. anteisoheptadecanoyl-phosphatidate cytidylyltransferase, EC 2.7.7.41
   CTP + 1,2-dianteisoheptadecanoyl-sn-glycerol 3-phosphate <-> PPi + CDP-1,2-dianteisoheptadecanoylglycerol  (cytosol)

103. anteisoheptadecanoyl-CDPdiacylglycerol-serine O-phosphatidyltransferase, EC 2.7.8.8
   L-Serine + CDP-1,2-dianteisoheptadecanoylglycerol -> CMP + H+ + Dianteisoheptadecanoylphosphatidylserine  (cytosol)

104. anteisoheptadecanoyl-CDPdiacylglycerol:sn-glycerol-3-phosphate 3-phosphatidyltransferase, EC 2.7.8.5
   Glycerol-3-phosphate + CDP-1,2-dianteisoheptadecanoylglycerol -> CMP + Dianteisoheptadecanoylphosphatidylglycerophosphate  (cytosol)

105. isotetradecanoyl-phosphatidate cytidylyltransferase, EC 2.7.7.41
   CTP + 1,2-diisotetradecanoyl-sn-glycerol 3-phosphate <-> PPi + CDP-1,2-diisotetradecanoylglycerol  (cytosol)

106. isotetradecanoyl-CDPdiacylglycerol-serine O-phosphatidyltransferase, EC 2.7.8.8
   L-Serine + CDP-1,2-diisotetradecanoylglycerol -> CMP + H+ + Diisotetradecanoylphosphatidylserine  (cytosol)

107. isotetradecanoyl-CDPdiacylglycerol:sn-glycerol-3-phosphate 3-phosphatidyltransferase, EC 2.7.8.5
   Glycerol-3-phosphate + CDP-1,2-diisotetradecanoylglycerol -> CMP + Diisotetradecanoylphosphatidylglycerophosphate  (cytosol)

108. isopentadecanoyl-phosphatidate cytidylyltransferase, EC 2.7.7.41
   CTP + 1,2-diisopentadecanoyl-sn-glycerol 3-phosphate <-> PPi + CDP-1,2-diisopentadecanoylglycerol  (cytosol)

109. isopentadecanoyl-CDPdiacylglycerol-serine O-phosphatidyltransferase, EC 2.7.8.8
   L-Serine + CDP-1,2-diisopentadecanoylglycerol -> CMP + H+ + Diisopentadecanoylphosphatidylserine  (cytosol)

110. isopentadecanoyl-CDPdiacylglycerol:sn-glycerol-3-phosphate 3-phosphatidyltransferase, EC 2.7.8.5
   Glycerol-3-phosphate + CDP-1,2-diisopentadecanoylglycerol -> CMP + Diisopentadecanoylphosphatidylglycerophosphate  (cytosol)

111. anteisopentadecanoyl-phosphatidate cytidylyltransferase, EC 2.7.7.41
   CTP + 1,2-dianteisopentadecanoyl-sn-glycerol 3-phosphate <-> PPi + CDP-1,2-dianteisopentadecanoylglycerol  (cytosol)

112. anteisopentadecanoyl-CDPdiacylglycerol-serine O-phosphatidyltransferase, EC 2.7.8.8
   L-Serine + CDP-1,2-dianteisopentadecanoylglycerol -> CMP + H+ + Dianteisopentadecanoylphosphatidylserine  (cytosol)

113. anteisopentadecanoyl-CDPdiacylglycerol:sn-glycerol-3-phosphate 3-phosphatidyltransferase, EC 2.7.8.5
   Glycerol-3-phosphate + CDP-1,2-dianteisopentadecanoylglycerol -> CMP + Dianteisopentadecanoylphosphatidylglycerophosphate  (cytosol)

114. isohexadecanoyl-phosphatidate cytidylyltransferase, EC 2.7.7.41
   CTP + 1,2-diisohexadecanoyl-sn-glycerol 3-phosphate <-> PPi + CDP-1,2-diisohexadecanoylglycerol  (cytosol)

115. isohexadecanoyl-CDPdiacylglycerol-serine O-phosphatidyltransferase, EC 2.7.8.8
   L-Serine + CDP-1,2-diisohexadecanoylglycerol -> CMP + H+ + Diisohexadecanoylphosphatidylserine  (cytosol)

116. isohexadecanoyl-CDPdiacylglycerol:sn-glycerol-3-phosphate 3-phosphatidyltransferase, EC 2.7.8.5
   Glycerol-3-phosphate + CDP-1,2-diisohexadecanoylglycerol -> CMP + Diisohexadecanoylphosphatidylglycerophosphate  (cytosol)

117. ATP:D-fructose 6-phosphotransferase, EC 2.7.1.1, 2.7.1.4
   ATP + D-Fructose -> ADP + D-fructose-6-phosphate  (cytosol)

118. Pyrophosphate:D-fructose-6-phosphate 1-phosphotransferase, EC 2.7.1.90
   PPi + D-fructose-6-phosphate -> Phosphate + H+ + D-fructose-1,6-bisphosphate  (cytosol)

119. D-Glucose-6-phosphate ketol-isomerase, EC 5.3.1.9
   D-glucose-6-phosphate <-> D-fructose-6-phosphate  (cytosol)

120. D-Mannose-6-phosphate ketol-isomerase, EC 5.3.1.8
   D-mannose-6-phosphate <-> D-fructose-6-phosphate  (cytosol)

121. trans-1,2-dihydrobenzene-1,2-diol:NADP+ oxidoreductase, EC 1.3.1.20
   NADP + trans-1,2-Dihydrobenzene-1,2-diol -> NADPH + H+ + Catechol  (cytosol)

122. 1L-myo-Inositol-1-phosphate lyase (isomerizing), EC 5.5.1.4
   Inositol 1-phosphate <-> D-glucose-6-phosphate  (cytosol)

123. rxn11511, EC 3.5.-.-
   H2O + Fructoselysine 6-phosphate <-> L-Lysine + D-glucose-6-phosphate  (cytosol)

124. Lysyl-tRNA synthetase, EC 6.1.1.6
   ATP + L-Lysine + H+ + tRNA(Lys) -> PPi + AMP + L-Lysine-tRNA (Lys)  (cytosol)

125. Glycerone phosphate phosphohydrolase (alkaline optimum), EC 3.1.3.1
   H2O + Glycerone-phosphate -> Phosphate + H+ + Glycerone  (cytosol)

126. Phenol sulfate sulfohydrolase, EC 3.1.6.1
   H2O + Arylsulfate -> Sulfate + H+ + Phenol  (cytosol)

127. Sulfate adenyltransferase, EC 2.7.7.4
   H2O + ATP + GTP + Sulfate -> Phosphate + PPi + GDP + APS  (cytosol)

128. S-(5-deoxy-D-ribos-5-yl)-L-homocysteine homocysteine-lyase, EC 4.4.1.21
   H2O + S-Ribosylhomocysteine -> D-Ribose + Homocysteine  (cytosol)

129. citrate hydro-lyase, EC 4.2.1.3
   Citrate <-> Isocitrate  (cytosol)

130. Lactose 6-phosphate galactohydrolase, EC 3.2.1.23
   H2O + Lactose-6-phosphate -> Phosphate + H+ + LACT  (cytosol)

131. Lactose galactohydrolase, EC 3.2.1.108, 3.2.1.23
   H2O + LACT -> D-Glucose + Galactose  (cytosol)

132. Amylomaltase (maltohexaose), EC 2.4.1.25
   Maltose + Maltohexaose <-> D-Glucose + Maltoheptaose  (cytosol)

133. Glucokinase, EC 2.7.1.2
   ATP + D-Glucose -> ADP + beta-D-Glucose 6-phosphate  (cytosol)

134. beta-glucosidase (methyl-alpha-D-glucoside), EC 3.2.1.21
   H2O + alpha-Methyl-D-glucoside <-> D-Glucose + Methanol  (cytosol)

135. beta-glucosidase, EC 3.2.1.21
   H2O + beta-Methylglucoside <-> D-Glucose + Methanol  (cytosol)

136. Hydorogen-peroxide:hydrogen-peroxide oxidoreductase, EC 1.11.1.6, 1.11.1.7
   H2O2 + Methanol -> 2 H2O + Formaldehyde  (cytosol)

137. Protein-L-glutamate-O4-methyl-ester acylhydrolase, EC 3.1.1.61
   H2O + Protein glutamate methyl ester <-> H+ + Methanol + Protein glutamate  (cytosol)

138. S-Adenosyl-L-methionine:protein-L-glutamate O-methyltransferase, EC 2.1.1.80
   S-Adenosyl-L-methionine + Protein glutamate -> S-Adenosyl-homocysteine + Protein glutamate methyl ester  (cytosol)

139. aldose-1-epimerase, EC 5.1.3.3
   beta D-Galactose <-> Galactose  (cytosol)

140. Isomaltose 6-alpha-D-glucanohydrolase, EC 3.2.1.10
   H2O + Brachiose -> 2 D-Glucose  (cytosol)

141. N-Acyl-O-acetylneuraminate O-acetylesterase, EC 3.1.1.53
   H2O + N-Acetyl-O-acetylneuraminate -> Acetate + H+ + Neu5Ac  (cytosol)

142. N-Sulfo-D-glucosamine sulfohydrolase, EC 3.10.1.1
   H2O + N-Sulfo-D-glucosamine -> Sulfate + GLUM  (cytosol)

143. Pyrimidine-5'-nucleotide phosphoribo(deoxyribo)hydrolase, EC 3.2.2.10
   H2O + Pyrimidine 5'-nucleotide -> 3 H+ + ribose-5-phosphate + Pyrimidine  (cytosol)

144. D-Sedoheptulose-7-phosphate:thiamin diphosphate, EC 2.2.1.1
   TPP + Sedoheptulose7-phosphate <-> ribose-5-phosphate + 2-(1,2-Dihydroxyethyl)-TPP  (cytosol)

145. D-xylulose-5-phosphate:thiamin diphosphate, EC 2.2.1.1, 2.2.1.3
   TPP + D-Xylulose5-phosphate <-> Glyceraldehyde3-phosphate + 2-(1,2-Dihydroxyethyl)-TPP  (cytosol)

146. Purine nucleoside:orthophosphate ribosyltransferase, EC 2.4.2.1
   Phosphate + H+ + Nebularine <-> Purine + Ribose 1-phosphate  (cytosol)

147. Shikimate:NADP+ 5-oxidoreductase, EC 1.1.1.25
   NADPH + H+ + 5-Dehydroshikimate -> NADP + Shikimate  (cytosol)

148. Hydorogen-peroxide:hydrogen-peroxide oxidoreductase, EC 1.11.1.6
   3 O2 + 2 3-Hydroxyanthranilate -> 3 H2O2 + Cinnavalininate  (cytosol)

149. D-O-Phosphoserine phosphohydrolase, EC 3.1.3.3
   H2O + D-O-Phosphoserine -> Phosphate + H+ + D-Serine  (cytosol)

150. dTDPglucose 4-epimerase, EC 5.1.3.2
   dTDPglucose <-> dTDP-galactose  (cytosol)

151. 2-Acetolactate methylmutase, EC 5.4.99.3, 1.1.1.86
   2-Oxo-3-hydroxyisovalerate -> ALCTT  (cytosol)

152. 3'-Ribonucleotide phosphohydrolase, EC 3.1.3.6
   H2O + 3'-Ribonucleotide -> Phosphate + H+ + Ribonucleoside  (cytosol)

153. Nucleoside-2',3'-cyclic-phosphate 3'-nucleotidohydrolase, EC 3.1.4.16
   H2O + 2',3'-Cyclic nucleotide -> Nucleoside 3'-phosphate  (cytosol)

154. Galactosylglycerol galactohydrolase, EC 3.2.1.23
   H2O + Galactosylglycerol -> Glycerol + Galactose  (cytosol)

155. (S,S)-Butane-2,3-diol:NAD+ oxidoreductase, EC 1.1.1.76
   NAD + (S,S)-2,3-Butanediol <-> NADH + H+ + (S)-Acetoin  (cytosol)

156. Digalactosylceramide galactohydrolase, EC 3.2.1.22
   H2O + Digalactosylceramide -> Galactose + Cerebroside  (cytosol)

157. L-Glutaminyl-peptide gamma-gluramyltransferase (cyclizing), EC 2.3.2.5
   H+ + L-Glutaminyl-peptide -> NH3 + 5-Oxoprolyl-peptide  (cytosol)

158. N-Acetylmuramoyl-Ala amidohydrolase, EC 3.5.1.28
   H2O + N-Acetylmuramoyl-Ala <-> L-Alanine + N-Acetyl-D-muramoate  (cytosol)

159. N-Acetylmuramoyl-Ala amidohydrolase, EC 3.5.1.28
   H2O + N-Acetylmuramoyl-Ala <-> L-Alanine + N-Acetylmuramate  (cytosol)

160. O-Succinylbenzoyl-CoA 1,4-dihydroxy-2-naphthoate-lyase, EC 4.1.3.36
   Succinylbenzoyl-CoA -> CoA + 1-4-Dihydroxy-2-naphthoate  (cytosol)

161. Trihexosylceramide N-acetylhexosaminohydrolase, EC 3.2.1.52
   H2O + Globoside -> N-Acetyl-D-chondrosamine + Trihexosylceramide  (cytosol)

162. Androstan-3alpha,17beta-diol:NAD+ oxidoreductase, EC 1.1.1.53
   NADH + H+ + Androstanolone -> NAD + Androstan-3alpha,17beta-diol  (cytosol)

163. ATP:L-methione S-adenosyltransferase, EC 2.5.1.6
   H2O + ATP + Selenomethionine <-> Phosphate + PPi + Se-Adenosylselenomethionine  (cytosol)

164. dTDP-6-deoxy-L-mannose:NADP+ 4-oxidoreductase, EC 1.1.1.133
   NADPH + H+ + GDP-4-oxo-L-rhamnose -> NADP + GDP-L-rhamnose  (cytosol)

165. rxn03282, EC 1.1.1.1
   NAD + 5beta-Cholestane-3alpha,7alpha,26-triol <-> NADH + H+ + 3alpha,7alpha-Dihydroxy-5beta-cholestan-26-al  (cytosol)

166. ATP:adenylylsulfate 3'-phosphotransferase, EC 2.7.1.25
   ATP + Adenylylselenate <-> ADP + H+ + 3'-Phosphoadenylylselenate  (cytosol)

167. Selenocystathionine Lysteine-lyase (deaminating), EC 4.4.1.1
   H2O + Selenocystathionine <-> NH3 + 2-Oxobutyrate + Selenocysteine  (cytosol)

168. Se-Adenosylselenohomocysteine hydrolase, EC 3.3.1.1
   H2O + Se-Adenosylselenohomocysteine <-> Adenosine + Selenohomocysteine  (cytosol)

169. Bilirubin beta-diglucuronide glucuronosohydrolase, EC 3.2.1.31
   2 H2O + 4 H+ + Bilirubin-bisglucuronoside -> 2 Glucuronate + D-Urobilinogen  (cytosol)

170. Bilirubin beta-diglucuronide glucuronosohydrolase, EC 1.-.-.-, 3.2.1.31
   2 H2O + 6 H+ + Bilirubin-bisglucuronoside + Donor <-> 2 Glucuronate + D-Urobilinogen + Oxidized donor  (cytosol)

171. Undecaprenyl-diphospho-N-acetylmuramoyl-(N-acetylglucosamine)-, EC 6.3.1.2
   ATP + NH3 + Undecaprenyl-diphospho-N-acetylmuramoyl--N-acetylglucosamine-L-ala-D-glu-meso-2-6-diaminopimeloyl-D-ala-D-ala -> ADP + Phosphate + H+ + Undecaprenyl-diphospho-N-acetylmuramoyl-(N-acetylglucosamine)-L-alanyl-D-glutaminyl-meso-2,6-diaminopimeloyl-D-alanyl-D-alanine  (cytosol)

172. Gal-beta1->3GalNAc-beta1->4Gal-beta1->4Glc-beta1->1'Cer, EC 3.2.1.23
   H2O + GA1 -> Galactose + GA2  (cytosol)

173. beta-D-Galactosyl-1,4-beta-D-glucosylceramide, EC 3.2.1.52
   H2O + GA2 -> N-Acetyl-D-chondrosamine + LacCer  (cytosol)

174. Acylneuraminyl hydrolase, EC 3.2.1.18
   H2O + GQ1 -> Neu5Ac + GT1b  (cytosol)

175. rxn03467, EC 3.2.1.18
   H2O + GT1b -> Neu5Ac + GD1b  (cytosol)

176. rxn03548, EC 1.1.1.1
   trans-3-Chloro-2-propene-1-ol -> 2 H+ + 3-Chloroallyl aldehyde  (cytosol)

177. rxn03549, EC 1.1.1.1
   cis-3-Chloro-2-propene-1-ol -> 2 H+ + 3-Chloroallyl aldehyde  (cytosol)

178. trans-hexaprenyltranstransferase, EC 2.5.1.30
   Isopentenyldiphosphate + all-trans-Hexaprenyl diphosphate -> PPi + all-trans-Heptaprenyl diphosphate  (cytosol)

179. rxn12008, EC 2.5.1.-
   Isopentenyldiphosphate + all-trans-Heptaprenyl diphosphate -> PPi + Farnesylfarnesylgeraniol  (cytosol)

180. (E)-octaprenyl-diphosphate:isopentenyl-diphosphate, EC 2.5.1.11
   Isopentenyldiphosphate + Farnesylfarnesylgeraniol -> PPi + Solanesyl diphosphate  (cytosol)

181. (E)-nonaprenyl-diphosphate:isopentenyl-diphosphatenonaprenyltranstransferase, EC 2.5.1.-
   Isopentenyldiphosphate + Solanesyl diphosphate -> PPi + all trans Decaprenyl diphosphate  (cytosol)

182. di-trans,poly-cis-decaprenyl-diphosphate:isopentenyl-diphosphate, EC 2.5.1.31
   Isopentenyldiphosphate + all trans Decaprenyl diphosphate -> PPi + Bactoprenyl diphosphate  (cytosol)

183. murein polymerizing transglycosylase 2 (three linked units)
   Undecaprenyl-diphospho-N-acetylmuramoyl--N-acetylglucosamine-L-ala-D-glu-meso-2-6-diaminopimeloyl-D-ala-D-ala + two linked disacharide pentapeptide murein units (uncrosslinked, middle of chain) <-> Bactoprenyl diphosphate + three linked disacharide pentapeptide murein units (uncrosslinked, middle of chain)  (cytosol)

184. murein crosslinking transpeptidase 1A:(A2pm->D-ala) (periplasm)
   three linked disacharide pentapeptide murein units (uncrosslinked, middle of chain) <-> 2 D-Alanine + three disacharide linked murein units (pentapeptide crosslinked tetrapeptide (A2pm->D-ala) tetrapeptide corsslinked tetrapeptide (A2pm->D-ala)) (middle of chain)  (cytosol)

185. murein D,D-carboxypeptidase (murein5px4p) (periplasm), EC 3.4.16.4
   H2O + two disacharide linked murein units, pentapeptide crosslinked tetrapeptide (A2pm->D-ala) (middle of chain) <-> D-Alanine + two disacharide linked murein units, tetrapeptide corsslinked tetrapeptide (A2pm->D-ala) (middle of chain)  (cytosol)

186. murein D,D-carboxypeptidase (murein5px4px4p) (periplasm), EC 3.4.16.4
   H2O + three disacharide linked murein units (pentapeptide crosslinked tetrapeptide (A2pm->D-ala) tetrapeptide corsslinked tetrapeptide (A2pm->D-ala)) (middle of chain) <-> D-Alanine + three disacharide linked murein units (tetrapeptide crosslinked tetrapeptide (A2pm->D-ala) & tetrapeptide corsslinked tetrapeptide (A2pm->D-ala)) (middle of chain)  (cytosol)

187. murein D,D-carboxypeptidase (murein5p5p) (periplasm), EC 3.4.16.4
   H2O + two linked disacharide pentapeptide murein units (uncrosslinked, middle of chain) <-> D-Alanine + two linked disacharide pentapeptide and tetrapeptide murein units (uncrosslinked, middle of chain)  (cytosol)

188. murein D,D-carboxypeptidase (murein5p4p) (periplasm), EC 3.4.16.4
   H2O + two linked disacharide pentapeptide and tetrapeptide murein units (uncrosslinked, middle of chain) <-> D-Alanine + two linked disacharide tetrapeptide murein units (uncrosslinked, middle of chain)  (cytosol)

189. murein D,D-carboxypeptidase (murein5p3p) (periplasm), EC 3.4.16.4
   H2O + two linked disacharide pentapeptide and tripeptide murein units (uncrosslinked, middle of chain) <-> D-Alanine + two linked disacharide tetrapeptide and tripeptide murein units (uncrosslinked, middle of chain)  (cytosol)

190. murein L,D-carboxypeptidase (murein4p4p) (periplasm), EC 3.4.17.13
   H2O + two linked disacharide tetrapeptide murein units (uncrosslinked, middle of chain) <-> D-Alanine + two linked disacharide tetrapeptide and tripeptide murein units (uncrosslinked, middle of chain)  (cytosol)

191. murein L,D-carboxypeptidase (murein4p3p) (periplasm), EC 3.4.17.13
   H2O + two linked disacharide tetrapeptide and tripeptide murein units (uncrosslinked, middle of chain) <-> D-Alanine + two linked disacharide tripeptide murein units (uncrosslinked, middle of chain)  (cytosol)

192. D-alanine-poly(phosphoribitol) ligase, EC 6.1.1.13
   45 ATP + 45 D-Alanine + Prenol-45n teichoic acid -> 45 PPi + 45 AMP + Prenol-45n teichoic acid-alanine substituted  (cytosol)

193. murein D,D-endopeptidase (murein5px4p) (periplasm)
   H2O + two disacharide linked murein units, pentapeptide crosslinked tetrapeptide (A2pm->D-ala) (middle of chain) <-> two linked disacharide pentapeptide and tetrapeptide murein units (uncrosslinked, middle of chain)  (cytosol)

194. L-serine:NADP+ 3-oxidoreductase, EC 1.1.1.276
   NADPH + H+ + 2-Aminomalonate semialdehyde -> NADP + L-Serine  (cytosol)

195. 2,3-Dihydroxybenzoate:L-serine ligase, EC 6.3.2.14
   ATP + L-Serine + 2,3-Dihydroxybenzoate -> ADP + Phosphate + H+ + 2,3-Dihydroxy-N-benzoyl-L-serine  (cytosol)

196. 2,3-Dihydroxybenzoate:L-serine ligase, EC 6.3.2.14
   ATP + L-Serine + 2,3-Dihydroxybenzoate -> PPi + AMP + 2,3-Dihydroxy-N-benzoyl-L-serine  (cytosol)

197. Phosphatidylserine syntase (Ecoli), EC 2.7.8.8
   L-Serine + CDP-diacylglycerol -> CMP + phosphatidylserine (Ecoli)  (cytosol)

198. Phosphatidylserine decarboxylase (Ecoli), EC 4.1.1.65
   H+ + phosphatidylserine (Ecoli) -> CO2 + Phosphatidylethanolamine (Ecoli)  (cytosol)

199. rxn04286
   dTDP-4-oxo-6-deoxy-D-glucose <-> dTDP-3-oxo-6-deoxy-D-glucose  (cytosol)

200. L-iditol:NAD+ 2-oxidoreductase, EC 1.1.1.14
   NADH + H+ + L-Sorbose -> NAD + L-Iditol  (cytosol)

201. CoA:NADP+ oxidoreductase, EC 1.8.1.14
   NADPH + H+ + CoA-disulfide -> NADP + 2 CoA  (cytosol)

202. 5'-ribonucleotide phosphohydrolase, EC 3.1.3.5
   H2O + 5'-Ribonucleotide -> Phosphate + H+ + Ribonucleoside  (cytosol)

203. FACOAL140(ISO), EC 6.2.1.3
   ATP + CoA + H+ + fa1 -> PPi + AMP + fa1coa  (cytosol)

204. G3POA_BS, EC 2.3.1.15
   Glycerol-3-phosphate + 0.1 Palmitoyl-CoA + 0.03 strcoa + 0.03 Myristoyl-CoA + 0.07 fa11coa + 0.17 fa12coa + 0.01 fa1coa + 0.2 fa3coa + 0.34 fa4coa + 0.05 fa6coa <-> CoA + 0.01 1ag3p_BS  (cytosol)

205. glycerol-3-phosphate O-acyltransferase, EC 2.3.1.15
   Glycerol-3-phosphate + 0.1 Palmitoyl-CoA + 0.03 strcoa + 0.03 Myristoyl-CoA + 0.07 Iso-C17:0 CoA + 0.17 Anteiso-C17:0 CoA + 0.01 Iso-C14:0 CoA + 0.2 Iso-C15:0 CoA + 0.34 Anteiso-C15:0 CoA + 0.05 Iso-C16:0 CoA <-> CoA + 0.01 1ag3p_BS  (cytosol)

206. isotetradecanoyl-glycerol-3-phosphate O-acyltransferase, EC 2.3.1.15
   Glycerol-3-phosphate + fa1coa -> CoA + 1-isotetradecanoyl-sn-glycerol 3-phosphate  (cytosol)

207. isotetradecanoyl-1-acylglycerol-3-phosphate O-acyltransferase, EC 2.3.1.51
   fa1coa + 1-isotetradecanoyl-sn-glycerol 3-phosphate -> CoA + 1,2-diisotetradecanoyl-sn-glycerol 3-phosphate  (cytosol)

208. FACOAL150(anteiso), EC 6.2.1.3
   ATP + CoA + H+ + fa4 -> PPi + AMP + fa4coa  (cytosol)

209. anteisopentadecanoyl-glycerol-3-phosphate O-acyltransferase, EC 2.3.1.15
   Glycerol-3-phosphate + fa4coa -> CoA + 1-anteisopentadecanoyl-sn-glycerol 3-phosphate  (cytosol)

210. anteisopentadecanoyl-1-acylglycerol-3-phosphate O-acyltransferase, EC 2.3.1.51
   fa4coa + 1-anteisopentadecanoyl-sn-glycerol 3-phosphate -> CoA + 1,2-dianteisopentadecanoyl-sn-glycerol 3-phosphate  (cytosol)

211. FACOAL150(ISO), EC 6.2.1.3
   ATP + CoA + H+ + fa3 -> PPi + AMP + fa3coa  (cytosol)

212. isopentadecanoyl-glycerol-3-phosphate O-acyltransferase, EC 2.3.1.15
   Glycerol-3-phosphate + fa3coa -> CoA + 1-isopentadecanoyl-sn-glycerol 3-phosphate  (cytosol)

213. isopentadecanoyl-1-acylglycerol-3-phosphate O-acyltransferase, EC 2.3.1.51
   fa3coa + 1-isopentadecanoyl-sn-glycerol 3-phosphate -> CoA + 1,2-diisopentadecanoyl-sn-glycerol 3-phosphate  (cytosol)

214. FACOAL160(ISO), EC 6.2.1.3
   ATP + CoA + H+ + fa6 -> PPi + AMP + fa6coa  (cytosol)

215. isohexadecanoyl-glycerol-3-phosphate O-acyltransferase, EC 2.3.1.15
   Glycerol-3-phosphate + fa6coa -> CoA + 1-isohexadecanoyl-sn-glycerol 3-phosphate  (cytosol)

216. isohexadecanoyl-1-acylglycerol-3-phosphate O-acyltransferase, EC 2.3.1.51
   fa6coa + 1-isohexadecanoyl-sn-glycerol 3-phosphate -> CoA + 1,2-diisohexadecanoyl-sn-glycerol 3-phosphate  (cytosol)

217. FACOAL170(anteiso), EC 6.2.1.3
   ATP + CoA + H+ + fa12 -> PPi + AMP + fa12coa  (cytosol)

218. anteisoheptadecanoyl-glycerol-3-phosphate O-acyltransferase, EC 2.3.1.15
   Glycerol-3-phosphate + fa12coa -> CoA + 1-anteisoheptadecanoyl-sn-glycerol 3-phosphate  (cytosol)

219. anteisoheptadecanoyl-1-acylglycerol-3-phosphate O-acyltransferase, EC 2.3.1.51
   fa12coa + 1-anteisoheptadecanoyl-sn-glycerol 3-phosphate -> CoA + 1,2-dianteisoheptadecanoyl-sn-glycerol 3-phosphate  (cytosol)

220. FACOAL170(ISO), EC 6.2.1.3
   ATP + CoA + H+ + fa11 -> PPi + AMP + fa11coa  (cytosol)

221. isoheptadecanoyl-glycerol-3-phosphate O-acyltransferase, EC 2.3.1.15
   Glycerol-3-phosphate + fa11coa -> CoA + 1-isoheptadecanoyl-sn-glycerol 3-phosphate  (cytosol)

222. isoheptadecanoyl-1-acylglycerol-3-phosphate O-acyltransferase, EC 2.3.1.51
   fa11coa + 1-isoheptadecanoyl-sn-glycerol 3-phosphate -> CoA + 1,2-diisoheptadecanoyl-sn-glycerol 3-phosphate  (cytosol)